One subsystem of 1287303.0 (lanl/friendlyNets), a genome-scale metabolic model of Mesorhizobium sp. LSHC432A00: 23 reactions and 24 genes.
The model file names no subsystems; reactions are grouped by the subsystem or pathway that their identifiers have in BiGG, VMH, KEGG or MetaCyc, so a group may be only a fragment of its pathway.

reaction | equation | compartment | EC | gene rule | PMID
Propanoyl-CoA:carbon-dioxide ligase (ADP-forming) | ATP + Propionyl-CoA + H2CO3 => D-methylmalonyl-CoA + ADP + Phosphate + H+ | cytosol | 6.4.1.3 | ESX33168.1 | -
Methylmalonyl-CoA epimerase | L-methylmalonyl-CoA <=> D-methylmalonyl-CoA | cytosol | 5.1.99.1 | ESX35419.1 | -
(2S,3S)-3-hydroxy-2-methylbutanoyl-CoA:NAD+ oxidoreductase | 2-methyl-3-hydroxy-butyryl-CoA + NAD <=> 2-Methylacetoacetyl-CoA + NADH + H+ | cytosol | 1.1.1.178, 1.1.1.35 | ESX37484.1 and (ESX34903.1 or ESX37484.1) | -
acetyl-CoA:propanoyl-CoA 2-C-acetyltransferase | Acetyl-CoA + Propionyl-CoA <=> CoA + 2-Methylacetoacetyl-CoA | cytosol | 2.3.1.16, 2.3.1.9 | ESX36170.1 or ESX37483.1 | -
2-methylpropanoyl-CoA:enzyme N6-(dihydrolipoyl)lysine S-(2-methylpropanoyl)transferase | Dihydrolipoamide + Isobutyryl-CoA <=> CoA + S-(2-Methylpropionyl)-dihydrolipoamide | cytosol | 2.3.1.168 | ESX30851.1 | -
rxn07431 | Lipoamide + 2-Methyl-1-hydroxypropyl-TPP <=> TPP + S-(2-Methylpropionyl)-dihydrolipoamide | cytosol | 1.2.4.4 | ESX30852.1 and ESX30853.1 | -
rxn07434 | 3MOP + TPP + H+ => 2-Methyl-1-hydroxybutyl-TPP + CO2 | cytosol | 1.2.4.4 | ESX30852.1 and ESX30853.1 | -
rxn07435 | Lipoamide + 2-Methyl-1-hydroxybutyl-TPP <=> S-(2-Methylbutanoyl)-dihydrolipoamide-E + TPP | cytosol | 1.2.4.4 | ESX30852.1 and ESX30853.1 | -
rxn07433 | 3-Methyl-1-hydroxybutyl-TPP + Lipoamide <=> S-(3-Methylbutanoyl)-dihydrolipoamide-E + TPP | cytosol | 1.2.4.4 | ESX30852.1 and ESX30853.1 | -
rxn07430 | TPP + H+ + 3-Methyl-2-oxobutanoate => CO2 + 2-Methyl-1-hydroxypropyl-TPP | cytosol | 1.2.4.4 | ESX30852.1 and ESX30853.1 | -
rxn07432 | TPP + H+ + 4MOP => CO2 + 3-Methyl-1-hydroxybutyl-TPP | cytosol | 1.2.4.4 | ESX30852.1 and ESX30853.1 | -
3-methylbutanoyl-CoA:enzyme N6-(dihydrolipoyl)lysine S-(3-methylbutanoyl)transferase | Dihydrolipoamide + Isovaleryl-CoA <=> CoA + S-(3-Methylbutanoyl)-dihydrolipoamide-E | cytosol | 2.3.1.168 | ESX30851.1 | -
(S)-2-methylbutanoyl-CoA:enzyme N6-(dihydrolipoyl)lysine S-(2-methylbutanoyl)transferase | Dihydrolipoamide + 2-Methylbutyryl-CoA <=> CoA + S-(2-Methylbutanoyl)-dihydrolipoamide-E | cytosol | 2.3.1.168 | ESX30851.1 | -
L-Isoleucine:2-oxoglutarate aminotransferase | L-Isoleucine + 2-Oxoglutarate <=> L-Glutamate + 3MOP | cytosol | 2.6.1.42 | ESX39060.1 or ESX36186.1 | -
L-Valine:2-oxoglutarate aminotransferase | 2-Oxoglutarate + L-Valine <=> L-Glutamate + 3-Methyl-2-oxobutanoate | cytosol | 2.6.1.42, 2.6.1.6 | ESX39060.1 or ESX36186.1 | -
L-Leucine:2-oxoglutarate aminotransferase | 2-Oxoglutarate + L-Leucine <=> 4MOP + L-Glutamate | cytosol | 2.6.1.42, 2.6.1.6, 2.6.1.67 | ESX39060.1 or ESX36186.1 | -
(S)-3-Hydroxyisobutyryl-CoA hydro-lyase | Methacrylyl-CoA + H2O <=> (S)-3-Hydroxyisobutyryl-CoA | cytosol | 4.2.1.17 | ESX36054.1 or ESX34912.1 or ESX33877.1 or ESX33391.1 or ESX34903.1 or ESX37448.1 | -
(S)-3-Hydroxyisobutyryl-CoA hydrolase | (S)-3-Hydroxyisobutyryl-CoA + H2O => 3-Hydroxyisobutyrate + CoA + H+ | cytosol | 3.1.2.4 | ESX33331.1 | -
(2S,3S)-3-Hydroxy-2-methylbutanoyl-CoA hydro-liase | 2-methyl-3-hydroxy-butyryl-CoA <=> H2O + Tiglyl-CoA | cytosol | 4.2.1.17 | ESX36054.1 or ESX34912.1 or ESX33877.1 or ESX33391.1 or ESX34903.1 or ESX37448.1 or ESX37484.1 | -
3-Methylbutanoyl-CoA:(acceptor) 2,3-oxidoreductase | Dimethylacryloyl-CoA + FADH2 => Isovaleryl-CoA + FAD + H+ | cytosol | 1.3.8.4, 1.3.99.10, 1.3.99.3 | ESX36247.1 | -
L-Alanine:3-oxopropanoate aminotransferase | L-Alanine + 3-Oxo-2-methylpropanoate <=> L-3-Amino-isobutyrate + Pyruvate | cytosol | 2.6.1.18 | ESX35323.1 or ESX38628.1 or ESX34884.1 | -
(R)-Methylmalonyl-CoA CoA-carbonylmutase | L-methylmalonyl-CoA <=> Succinyl-CoA | cytosol | 5.4.99.2 | ESX36175.1 | -
3-Methylcrotonoyl-CoA:carbon-dioxide ligase (ADP-forming) | ATP + H2CO3 + Dimethylacryloyl-CoA => 3-Methylglutaconyl-CoA + ADP + Phosphate + H+ | cytosol | 6.4.1.4 | ESX36246.1 or ESX36243.1 | -

Subsystem: Valine, leucine and isoleucine degradation